A KEGG organism pathway
Organism: Klebsiella aerogenes EA1509E (Prokaryotes > Bacteria > Enterobacteria > Klebsiella)
The steps and any description are KEGG's general ones. This genome's genes are matched to them by orthology.

[Genes]
- CCG29207: Exodeoxyribonuclease I (EC 3.1.11.1) [K01141; EC 3.1.11.1]
- CCG28847: DNA ligase (EC 6.5.1.2) [K01972; EC 6.5.1.2]
- CCG32715: DNA ligase (EC 6.5.1.2), LigB [K01972; EC 6.5.1.2]
- CCG31636: DNA polymerase III alpha subunit (EC 2.7.7.7) [K02337; EC 2.7.7.7]
- CCG32599: DNA polymerase III beta subunit (EC 2.7.7.7) [K02338; EC 2.7.7.7]
- CCG32086: DNA polymerase III chi subunit (EC 2.7.7.7) [K02339; EC 2.7.7.7]
- CCG31194: DNA polymerase III delta subunit (EC 2.7.7.7) [K02340; EC 2.7.7.7]
- CCG30643: DNA polymerase III delta prime subunit (EC 2.7.7.7) [K02341; EC 2.7.7.7]
- CCG28743: COG0847: DNA polymerase III, epsilon subunit and related 3'-5' exonucleases [K02342; EC 2.7.7.7]
- CCG31608: DNA polymerase III epsilon subunit (EC 2.7.7.7) [K02342; EC 2.7.7.7]
- CCG31379: DNA polymerase III subunits gamma and tau (EC 2.7.7.7) [K02343; EC 2.7.7.7]
- CCG31884: DNA polymerase III psi subunit (EC 2.7.7.7) [K02344; EC 2.7.7.7]
- CCG29448: DNA polymerase III theta subunit (EC 2.7.7.7) [K02345; EC 2.7.7.7]
- CCG29693: DNA polymerase III theta subunit (EC 2.7.7.7) [K02345; EC 2.7.7.7]
- CCG28696: Single-stranded DNA-binding protein [K03111]
- CCG32292: Single-stranded DNA-binding protein [K03111]
- CCG33637: DNA mismatch repair protein MutS [K03555]
- CCG32179: DNA mismatch repair protein MutL [K03572]
- CCG33558: DNA mismatch repair endonuclease MutH [K03573]
- CCG33988: Exodeoxyribonuclease VII large subunit (EC 3.1.11.6) [K03601; EC 3.1.11.6]
- CCG31461: Exodeoxyribonuclease VII small subunit (EC 3.1.11.6) [K03602; EC 3.1.11.6]
- CCG32418: ATP-dependent DNA helicase UvrD\/PcrA [K03657; EC 5.6.2.4]
- CCG33778: ATP-dependent DNA helicase UvrD\/PcrA [K03657; EC 5.6.2.4]
- CCG29022: Methyl-directed repair DNA adenine methylase (EC 2.1.1.72) [K06223; EC 2.1.1.72]
- CCG32966: Methyl-directed repair DNA adenine methylase (EC 2.1.1.72) [K06223; EC 2.1.1.72]
- CCG33788: DNA-methyltransferase [K06223; EC 2.1.1.72]
- CCG33428: Single-stranded-DNA-specific exonuclease RecJ (EC 3.1.-.-) [K07462; EC 3.1.-.-]
- CCG29447: Exodeoxyribonuclease X (EC 3.1.11.-) [K10857; EC 3.1.11.-]

This pathway is Mismatch repair - Klebsiella aerogenes EA1509E.
KEGG pathway ear03430
Class: Genetic Information Processing > Replication and repair
